29361.42 (emmamglass/ProbioticsAndWomensHealth): Riboflavin metabolism
Organism: Faecalimonas nexilis
4 reactions and 14 genes.
The model file names no subsystems; reactions are grouped by the subsystem or pathway that their identifiers have in BiGG, VMH, KEGG or MetaCyc, so a group may be only a fragment of its pathway.
Identifiers like ntm:BTDUT50_04865 are KEGG genes, often of other species, which seem to stand in for this genome's matching genes.

1. 5-amino-6-(5-phosphoribitylamino)uracil phosphatase, EC 3.1.3.-, 3.1.3.104
   5-Amino-6--5-phosphoribitylaminouracil + H2O => 4--1-D-Ribitylamino-5-aminouracil + Phosphate  (cytosol)
   Genes: ntm:BTDUT50_04865 or scoh:BZ166_06030 or pchi:PC41400_25605 or bco:Bcell_4192 or bacq:DOE78_13135 or lao:AOX59_18145 or vir:X953_14260 or pll:I858_008085 or erm:EYR00_04730 or bgy:BGLY_1231

2. Fmn Hydrolase, EC 3.1.3.-, 3.1.3.102, 3.1.3.2
   H2O + FMN => Riboflavin + Phosphate + H+  (cytosol)
   Genes: scoh:BZ166_06030 or rht:NT26_0651 or erm:EYR00_04730

3. ATP:riboflavin 5'-phosphotransferase, EC 2.7.1.26
   ATP + Riboflavin <=> ADP + FMN  (cytosol)
   Genes: sbr:SY1_23010 or rto:RTO_19550 or fpla:A4U99_08190

4. ATP:FMN adenylyltransferase, EC 2.7.7.2
   ATP + FMN => FAD + PPi  (cytosol)
   Genes: sbr:SY1_23010 or rto:RTO_19550 or fpla:A4U99_08190